ecModel_batch (SysBioChalmers/EnzymeConstrained_humanModels): Exchange/demand reactions (part 2 of 2)
Organism: Homo sapiens
2074 reactions and 15 genes.

Boundary reactions, lysosome, leaves the system: cholesterol-ester pool.

Boundary reactions, lysosome, closed by default: L-asparagine; Protein-Linked Serine Or Threonine Residue (O-Glycosylation Site); L-serine.

Boundary reactions, cytosol, closed by default: alpha-tocotrienol; spermine; gamma-tocopherol; citrulline; taurine; 5(S)-HPETE; cystine; folate; nicotinamide; pantothenate; ascorbate; K+; PE-LD pool; AKG; formate; 1D-myo-inositol-1,3,4,5-tetrakisphosphate; 1D-myo-inositol-1,3,4-trisphosphate; D-myo-inositol-1,4,5-trisphosphate; 1D-myo-inositol-1,4-bisphosphate; PC-LD pool; N-acetylmethionine; fatty acid-retinol pool; Chenodeoxycholate; lithocholate; taurolithocholate; glycolithocholate; ursodeoxycholate; tauroursodeoxycholate; glycoursodeoxycholate; sulfoglycolithocholate; sulfotaurolithocholate; sulfochenodeoxycholate; Tyr-194 Of Apo-Glycogenin Protein (Primer For Glycogen Synthesis); alpha-tocopherol; biotin; (4Z,7Z,10Z,13Z,16Z,19Z)-docosahexaenoyl-CoA; choline; cholate; CoA; DHA; FAD; glycocholate; glycogenin G4G7; palmitate; linoleate; linoleoyl-CoA; linolenoyl-CoA; gamma-linolenoyl-CoA; NAD+; NADP+; oleoyl-CoA; palmitoyl-CoA; pyridoxamine; pyridoxal; pyridoxine; retinol; stearoyl-CoA; taurocholate; taurochenodeoxycholate; taurodeoxycholate; THF; thiamin-PP; thiamin-PPP; EPA; (5Z,8Z,11Z,14Z,17Z)-eicosapentaenoyl-CoA; vitamin D3; 3alpha,7alpha-dihydroxy-5beta-cholestanate; 3alpha,7alpha,12alpha-trihydroxy-5beta-cholestanate; 5beta-cholestane-3alpha,7alpha,26-triol; 7alpha-hydroxycholest-4-en-3-one; 7alpha,12alpha-dihydroxycholest-4-en-3-one; 7-Ketolithocholate; 3alpha,12alpha-dihydroxy-5beta-cholanate; 5beta-cholestane-3alpha,7alpha,12alpha,24s,25-pentol; 3,4-dihydroxyphenylacetaldehyde; nitrite; creatine-phosphate; Na+; 12-Dehydrocholic acid; 12-Oxodeoxycholic acid; 12oxo-3alpha,7alpha-Dihydroxy-5beta-cholan-24-oic acid; 3-Dehydrochenodeoxychollyc acid; 7oxo-3alpha-hydroxy-5beta-cholan-24-oic acid; 3-Dehydrocholic acid; 3oxo-7alpha,12alpha-Dihydroxy-5beta-cholan-24-oic acid; 3-dehydro-Deoxycholate; 3-dehydro-Lithocholate; 7-Dehydrochenodeoxycholic acid; 7oxo-3alpha-hydroxy-5beta-cholan-24-oic acid; 7-Dehydrocholic acid; 7-Oxodeoxycholic acid; 7oxo-3alpha,12alpha-Dihydroxy-5beta-cholan-24-oic acid; Cholic acid 3-sulfate; Chenodeoxycholic acid-24glucuronide, CDCA-24G; Chenodeoxycholic acid-3glucuronide, CDCA-3G; Coprostanol; Deoxycholic acid-3glucuronide, CDA-3G; Deoxycholic acid 3-sulfate; Glycocholic acid 3-sulfate; Glycochenodeoxycholic acid 3-sulfate; Glycodeoxycholic acid 3-sulfate; Glycoursodeoxycholic acid 3-sulfate; Hyocholic acid; gamma-Muricholate; Isochenodeoxycholic acid; 3beta,7alpha-Dihydroxy-5beta-cholanic acid; Isochenodeoxycholic acid; 3beta,7alpha,12alpha-Trihydroxy-5beta-cholanic acid; Lithocholic acid-24glucuronide, CDCA-24G; Lithocholic acid-3glucuronide, CDCA-3G; Lithocholic acid 3-sulfate; Taurocholic acid 3-sulfate; Taurochenodeoxycholic acid 3-sulfate; Taurodeoxycholic acid 3-sulfate; Taurohyocholic acid; N-(3alpha,6alpha,7alpha-Trihydroxy-5beta-cholan-24-oyl)taurine; Tauroursodeoxycholic acid 3-sulfate; Ursocholic acid; 3alpha,7beta,12alpha-Trihydroxy-5beta-cholan-24-oic acid; 3alpha,7beta,12alpha-Trihydroxy-5beta-cholanic acid; 7beta-Hydroxyisocholic acid; 7-Epicholic acid; Ursodeoxycholic acid 3-sulfate; histidine; isoleucine; leucine; lysine; methionine; phenylalanine; threonine; tryptophan; valine; alanine; arginine; asparagine; aspartate; cysteine; glutamine; glutamate; proline; serine; tyrosine; glycine; 5-S-glutathionyl-L-dopa; 4-S-Glutathionyl-5,6-Dihydroxyindoline; 5,6-indolequinone-2-carboxylate; 5-S-glutathionyl-dopamine; dopaminochrome; 4-aminobutyrate; dopamine; serotonin; adrenaline; acetylcholine; histamine; 4-hydroxy-2-quinolinecarboxylic acid; noradrenaline; tyramine; kynurenine.

Boundary reactions, mitochondria, closed by default: dATP; dCTP; dGTP; dTTP; trans-4-hydroxy-L-proline; cob(II)alamin; cob(I)alamin; biotin.

Boundary reactions, nucleus, closed by default: dATP; dCTP; dGTP; dTTP; ITP; 15(S)-HPETE.

Boundary reactions, endoplasmic reticulum, closed by default: dem2emgacpail; dgpi; ethanolamine-phosphate; gpi; m3gacpail; mem2emgacpail; glycophosphatidylinositol-(GPI)-anchored-protein-precursor; PE-LD pool; palmitoyl-CoA; Na+; 15(S)-HPETE; L-serine.

Boundary reactions, Golgi apparatus, closed by default: disialyl-T antigen; glcnac-alpha-1,4-core 2; sialyl-Tn antigen; T-antigen; GD3.

Boundary reactions, peroxisome, closed by default: Na+; 15(S)-HPETE.

Boundary reactions, extracellular, enters the system: benzo[a]pyrene; naphthalene; aflatoxin B1; trichloroethene; bromobenzene; 7,12-dimethylbenz[a]anthracene; 4-(n-nitrosomethylamino)-1-(3-pyridyl)-1-butanone; 1-nitronaphthalene; 1,1-dichloroethylene; 1,2-dibromoethane; chylomicron; propanoate; butyrate; valeric acid; hexanoic acid; heptylic acid; octanoic acid; nonanoic acid; decanoic acid; undecylic acid; NEFA blood pool in; glucose; linoleate; linolenate; histidine; isoleucine; leucine; lysine; methionine; phenylalanine; threonine; tryptophan; valine; H2O; O2; VLDL; HDL; LDL; chylomicron remnant; VLDL remnant; HDL remnant; LDL remnant; CO2; alanine; asparagine; glutamine; tyrosine; cysteine; arginine; glycine; proline; serine; aspartate; glutamate; Pi; NH3; sulfate; urate; Fe2+; Na+; HCO3-; H+; zinc; K+; Ca2+; choline; ethanolamine; glycerol; acetate; ornithine; sulfite; 4-aminobutyrate; dopamine; noradrenaline; 5-hydroxy-L-tryptophan; adrenaline; Fe3+; D-aspartate; D-alanine; ethanol; 5-formyl-THF; PNP; lactose; 1-methylnicotinamide; thiamin-P; thiamin-PPP; heme; dihydroneopterin; biotin; biocytin; heparan sulfate proteoglycan; keratan sulfate I; keratan sulfate I, degradation product 1; keratan sulfate II (core 2-linked); keratan sulfate II (core 4-linked); chondroitin sulfate A (GalNAc4S-GlcA) proteoglycan; chondroitin sulfate B - dermatan sulfate (IdoA2S-GalNAc4S) proteoglycan; chondroitin sulfate C (GalNAc6S-GlcA) proteoglycan; chondroitin sulfate D (GlcNAc6S-GlcA2S) proteoglycan; chondroitin sulfate E (GalNAc4,6diS-GlcA) proteoglycan; hyaluronate; hyaluronan biosynthesis, precursor 1; de-Fuc form of PA6; PA6; n2m2nmasn; estradiol-17beta 3-glucuronide; acetoacetate; pyruvate; (R)-3-hydroxybutanoate; L-lactate; D-lactate; mannose; fructose; galactose; ADP-ribose; nicotinate; riboflavin; pantothenate; folate; retinol; iodide; nitrite; chloride; alpha-tocopherol; alpha-tocotrienol; gamma-tocopherol; gamma-tocotrienol; ITP; dITP; ascorbate; thiamin; hydrogen-cyanide; homoserine; lepidimoide; leukotriene F4; oxalate; chitin-component; lipoic acid; glucosamine; selenate; 2-acetyl-1-alkyl-sn-glycero-3-phosphocholine; 1-organyl-2-lyso-sn-glycero-3-phosphocholine; citrulline; D-xylose; glycophosphatidylinositol-(GPI)-anchored-protein-precursor; 10-formyl-THF; 10-formyl-THF-glu(5); 10-formyl-THF-glu(6); 10-formyl-THF-glu(7); 2-hydroxybutyrate.

Boundary reactions, extracellular, enters the system: L-dopa; cGMP; 5alpha-dihydrotestosterone-glucuronide; pentaglutamyl-folate(DHF); 5-methyl-THF; pentaglutamyl-folate(THF); hexaglutamyl-folate(DHF); hexaglutamyl-folate(THF); heptaglutamyl-folate(DHF); heptaglutamyl-folate(THF); acetone; N-acetylglucosamine; acetylcholine; adenine; adenosine; ADP; etiocholan-3alpha-ol-17-one 3-glucuronide; 1-alkyl-2-lysoglycerol-3-phosphocholine; AKG; beta-alanine; AMP; androsterone-glucuronide; antipyrine; 20alpha-hydroxy-4-pregnen-3-one; aquacob(III)alamin; L-arabinose; bilirubin-bisglucuronoside; bilirubin-monoglucuronoside; bilirubin; cAMP; beta-carotene; cholate; glycocholate; taurocholate; taurochenodeoxycholate; cholesterol; citrate; CMP; creatine; cytosine; L-carnitine; cortisol; cytidine; deoxycytidine; deoxyadenosine; debrisoquin; deoxyguanosine; dehydroascorbic acid; dehydroepiandrosterone sulfate; dihydrofolate; deoxyinosine; deoxyuridine; ebastine; 16-glucuronide-estriol; estrone-glucuronide; estrone 3-sulfate; formate; 6-deoxy-L-galactose; GDP; betaine; GMP; GQ1b; guanosine; GSH; GTP; guanine; H2O2; hypoxanthine; IDP; IMP; inositol; inosine; cystine; leukotriene A4; leukotriene B4; leukotriene C4; LTD4; leukotriene E4; limonene; maltose; maltotriose; O2-; hydroxide; L-lysine; D-proline; prostaglandin D2; prostaglandin E1; prostaglandin E2; prostaglandin F2alpha; pyridoxamine; retinoate; D-serine; sphingosine-1-phosphate; serotonin; starch structure 1; starch structure 2; succinate; sucrose; D-tagatose; taurine; thiocyanate; THF; thymine; thymidine; thyroxine; trehalose; triiodothyronine; testosterone glucuronide; thiosulfate; UDP; UMP; uracil; urea; uridine; UTP; vitamin D2; galactosylglycerol; maltodecaose; XTP; etiocholanolone; ADP-glucose; ADP-mannose; D-ribulose; creatinine; glycodeoxycholate; 4-nitrophenyl-phosphate; 5-L-gamma-glutamyl; agmatine; D-glucitol; orotate; pyridoxal-phosphate; homovanillate; spermine; adrenic acid; eicosanoate; arachidonate; ATP; DPA; DHA; 1,2-diacylglycerol-LD-TAG pool; (4Z,7Z,10Z,13Z,16Z)-DPA; dihomo-gamma-linolenate; omega-3-arachidonic acid; elaidate; glycogenin G4G7; Glycogen, Structure 4 (Glycogenin-1,6-{2[1,4-Glc], [1,4-Glc]}); Glycogen, Structure 5 (Glycogenin-2[1,4-Glc]); palmitate; palmitolate; cerotic acid.

Boundary reactions, extracellular, enters the system: histamine; margaric acid; lignocerate; (6Z,9Z)-octadecadienoic acid; gamma-linolenate; 1-acylglycerol-3P-LD-TG1 pool; nervonic acid; stearate; oleate; PC-LD pool; Phytanate; pentadecylic acid; R Total 2 Position; stearidonic acid; TAG-VLDL pool; (6Z,9Z,12Z,15Z,18Z,21Z)-THA; (9Z,12Z,15Z,18Z,21Z)-TPA; (6Z,9Z,12Z,15Z,18Z)-TPA; (9Z,12Z,15Z,18Z)-TTA; EPA; myristic acid; Tyr-194 Of Apo-Glycogenin Protein (Primer For Glycogen Synthesis); cis-vaccenic acid; cholesterol-ester pool; cholest-5-ene-3beta,7alpha,25-triol; 6-[(1S,2R)-1,2-dihydroxy-3-triphosphooxypropyl]-7,8-dihydropterin; CTP; dGMP; dGTP; glycerone; DHAP; dTMP; dTTP; FAD; glucose-1-phosphate; isomaltose; 3-keto-beta-D-galactose; 3-ketolactose; gamma-glutamyl-beta-cyanoalanine; uroporphyrinogen I; coproporphyrinogen I; gamma-glutamyl-3-aminopropiononitrile; PRPP; UDP-glucose; prostaglandin H2; prostaglandin I2; CDP; dTDP; L-3-cyanoalanine; antichymotrypsin; apoA1; haptoglobin; chitobiose; Chenodeoxycholate; taurolithocholate; glycolithocholate; tauroursodeoxycholate; glycoursodeoxycholate; sulfochenodeoxycholate; glutathionyl-leukotriene C4; S-glutathionyl-2-4-dinitrobenzene; S-glutathionyl-ethacrynic acid; lithocholate; ursodeoxycholate; sulfoglycolithocholate; sulfotaurolithocholate; reverse triiodthyronine; thromboxane B2; prostaglandin A1; prostaglandin A2; prostaglandin B1; prostaglandin B2; prostaglandin C1; prostaglandin C2; prostaglandin D1; prostaglandin D3; prostaglandin E3; prostaglandin F1alpha; prostaglandin F2beta; prostaglandin G2; malonyl-CoA; eicosanoyl-CoA; CoA; 3-oxodocosanoyl-CoA; spermidine monoaldehyde 2; spermidine dialdehyde; hypothiocyanite; spermidine monoaldehyde 1; beta-casomorphin; beta-casomorphin (1-6); neocasomorphin; neocasomorphin (1-5); apelin-13; apelin-(1-12); maltononaose; Cyanosulfurous Acid Anion; Cyanate; 2,3-cyclic-UMP; 3-UMP; kinetensin; kinetensin 1-7; kinetensin 1-8; neuromedin N; neuromedin N(1-4); N-acetyl-seryl-aspartyl-lysyl-proline; N-acetyl-seryl-aspartate; lysyl-proline; hypochlorite; nitryl-chloride; gamma-CEHC-glucuronide; gamma-carboxyethyl-hydroxychroman; ceramide pool; alloxan; alpha-CEHC-glucuronide; 3-carboxy-alpha-chromanol; hepoxilin A3; cis-erucic acid; behenic acid; trans-4-hydroxy-L-proline; cobamide-coenzyme; D-Alanyl-D-Alanine; carnosine; Glycyl-Glycine; Glycylsarcosine; Leucyl-Glycine; Leucylleucine; FMN; ubiquinone; SAH; 5-hydroxyindoleacetate; 4-hydroxy-2-quinolinecarboxylic acid; kynurenine; quinolinate; UDP-glucuronate; 3-hydroxy-L-kynurenine; nicotinate ribonucleotide; O-acetylcarnitine; 12(S)-HPETE; 4-hydroxyphenyllactate; SAM; O-Arachidonoyl Ethanolamine; N-acetylmethionine; lipoxin B4; 5beta-cholestane-3alpha,7alpha,12alpha,24s,25-pentol; C12:0-Ethanolamide, Didecanoyl Ethanolamide; Dihomo-Gamma-Linolenoyl Ethanolamide; Docosahexaenoyl Ethanolamide; methylmalonate; Heptadecanoyl Thanolamide (C17:0); Hexadecenoyl Ethanolamide, C16:1-Ethanolamide (Delta 9).

Boundary reactions, extracellular, enters the system: Linoleoyl Ethanolamide; L-pipecolate; N-acetyl-L-aspartate; Oleoyl Ethanolamide; 2-Linoleoylglycerophosphocholine; 2-Oleoylglycerophosphocholine; 2-Stearoylglycerophosphocholine; 1-Arachidonoyl-Glycero-3-Phosphocholine; 1-Docosahexaenoylglycerophosphocholine; 1-Eicosadienoylglycerophosphocholine (Delta 11,14); 1-Eicosatrienoylglycerophosphocholine (Delta 11, 14, 17); 1-Heptadecanoylglycerophosphocholine; 1-Linoleoylglycerophosphocholine (Delta 9,12); 1-Myristoylglycerophosphocholine; 1-Pentadecanoylglycerophosphocholine, Sn1-Lpc (15:0); 1-Octadeca-Trienoylglycerophosphocholine, Sn1-Lpc (18:3, Delta 9, 12, 15); 1-Octadeca-Trienoylglycerophosphocholine, Sn1-Lpc (18:3, Delta 6, 9, 12); 1-Nonadecanoylglycerophosphocholine, Sn1-Lpc (19:0); 1-Eicosenoylglycerophosphocholine (Delta 11) ,Sn1-Lpc (20:1); 1-Dihomo-Linolenoylglycerophosphocholine (20:3, Delta 8, 11, 14), Lysopc A C20:3; 1-Eicosatetraenoylglycerophosphocholine (Delta 8, 11, 14, 17), Sn1-Lpc (20:4); 1-Eicosapentenoylglycerophosphocholine (Delta 5, 8, 11, 14, 17), Sn1-Lpc (20:5); 1-Docosatetraenoylglycerophosphocholine (Delta 7, 10, 13, 16), Sn1-Lpc (22:4); 1-Docosapentenoylglycerophosphocholine (Delta 7, 10, 13, 16, 19), Sn1-Lpc (22:5)-W3; 1-Docosapentenoylglycerophosphocholine (Delta 4, 7, 10, 13, 16), Sn1-Lpc (22:5)-W6; 1-Docosahexenoylglycerophosphocholine (Delta 4, 7, 10, 13, 16, 19), Sn1-Lpc (22:6); 1-Lignocericylglycerophosphocholine (24:0), Lysopc A C24; 1-Oleoylglycerophosphocholine (Delta 9); 1-Palmitoylglycerophosphocholine; 1-Palmitoleoylglycerophosphocholine (Delta 9); 1-Stearoylglycerophosphocholine; L-hydroxylysine; 1-Didecanoylglycerophosphoethanolamine (C12:0 Pe); 1-Tridecanoylglycerophosphoethanolamine (C13:0 Pe); 1-Myristoylglycerophosphoethanolamine (C14:0 Pe); 1-Pentadecanoylglycerophosphoethanolamine (C15:0 Pe); 1-Hexadecenoylglycerophosphoethanolamine (C16:1 Pe, Delta 9); 1-Heptadecanoylglycerophosphoethanolamine (C17:0 Pe); 1-Eicosatrienoylglycerophosphoethanolamine (Delta 11, 14, 17), Lpe (20:3); 1-Docosahexenoylglyceroethanolamine (Delta 4, 7, 10, 13, 16, 19), Lpe (22:6); 2-Linoleoylglycerophosphoethanolamine; 1-Arachidonoyl-Sn-Glycero-3-Phosphoethanolamine; 1-Dihomo-Linolenoylglycerophosphoethanolamine (20:3, Delta 8, 11, 14); 1-Linoleoylglycerophosphoethanolamine (Delta 9,12); Pentadecanoyl Thanolamide (C15:0); 1-Oleoylglycerophosphoethanolamine (Delta 9); 1-Palmitoylglycerophosphoethanolamine; 1-Stearoylglycerophosphoethanolamine; Palmitoylethanolamide; Sm (D18:0/24:1), Sphingomyelin; Sm (D18:1/14:0), Sphingomyelin; Sm (D18:1/15:0), Sphingomyelin; Sm (D18:1/16:0), Sphingomyelin; Sm (D18:1/16:1), Sphingomyelin; Sm (D18:1/17:0), Sphingomyelin; Sm (D18:1/18:0), Sphingomyelin; Sm (D18:1/18:1), Sphingomyelin; Sm (D18:1/20:0), Sphingomyelin; Sm (D18:1/20:1), Sphingomyelin; Sm (D18:1/21:0), Sphingomyelin; Sm (D18:1/22:0), Sphingomyelin; Sm (D18:1/22:1), Sphingomyelin; Sm (D18:1/23:0), Sphingomyelin; Sm (D18:0/24:0), Sphingomyelin; Sm (D18:0/25:0), Sphingomyelin; Stearoyl Ethanolamide; C14:0-Ethanolamide, Tetradecanoyl Ethanolamide; Tridecanoyl Thanolamide (C13:0); 10-HETE; 1-Vaccenoyl-Cholesterol, Cholesterol-Ester (18:1, Delta 11); 1-Linoleoyl-Cholesterol, Cholesterol-Ester (18:2, Delta 9, 12); 1-Gamma-Linolenoyl-Cholesterol, Cholesterol-Ester (18:3, Delta 6, 9, 12); Cholesteryl Arachidonate, Cholesterol-Ester (20:4, Delta 5,8,11,14); 1-Timnodnoyl-Cholesterol, Cholesterol-Ester (20:5, Delta 5,8,11,14,17); Cholesteryl Docosahexanoate, Cholesterol-Ester (22:6, Delta 4,7,10,13,16,19); cis-gondoic acid; lauric acid; (9E)-tetradecenoic acid; hippurate; P-Cresol; L-Prolinylglycine; tetrahydrobiopterin; Alanyl-Arginyl-Cysteine; Alanyl-Arginyl-Glycine; Alanyl-Asparaginyl-Leucine; Alanyl-Glycyl-Lysine; Alanyl-Histidyl-Alanine; Alanyl-Lysine-Threonine; Arginyl-Alanyl-Alanine; Arginyl-Alanine-Phenylalanine; Arginyl-Alanyl-Threonine; Arginyl-Arginine; Arginyl-Arginyl-Lysine; Arginyl-Arginyl-Metheonine; Arginyl-Cystinyl-Glycine; Arginyl-Cystinyl-Serine; Arginyl-Glutamyl-Glutamate; Arginyl-Glutamyl-Proline; Arginyl-Glycyl-Glycine; Arginyl-Histidyl-Threonine; Arginyl-Leucyl-Phenylalanine; Arginyl-Lysyl-Aspartate; Arginyl-Phenylalanine-Arginine; Arginyl-Prolyl-Methionine; Arginyl-Prolyl-Threonine; Arginyl-Seryl-Serine; Argtyrval; Arginyl-Valyl-Cysteine; Arginyl-Valyl-Tryptophan; Asparaginyl-Asparaginyl-Arginine; Asparaginyl-Cysteinyl-Cysteine; Asparaginyl-Methionyl-Proline; Asparaginyl-Phenylalanyl-Aspartate; Asparaginyl-Phenylalanyl-Cysteine; Asparaginyl-Tyrosyl-Glycine; Asparaginyl-Tyrosyl-Phenylalanine; Asparaginyl-Tyrosyl-Threonine; Asparaginyl-Alanyl-Arginine; Aspartyl-Asparaginyl-Glutamate; Aspartyl-Glutamate; Aspartyl-Glutamyl-Proline; Aspartyl-Glutamyl-Tryptophan; Aspartyl-Histidyl-Cysteine; Aspartyl-Histidyl-Proline; Aspartyl-Lysyl-Glutamate; Aspartyl-Lysyl-Histidine; Aspartyl-Methionyl-Aspartate; Aspartyl-Prolyl-Lysine; Aspartyl-Valyl-Asparagine; Cystyl-Asparaginyl-Methionine; Cystyl-Aspartyl-Phenylalanine; Cystyl-Cysteine; Cystyl-Glutaminyl-Methionine; Cystyl-Glutamyl-Histidine; Cystyl-Glutamyl-Tryptophan; Cystyl-Leucyl-Threonine; Cystyl-Seryl-Methionine; Cystyl-Tyrosyl-Asparagine; Glutaminyl-Asparaginyl-Glutamine; Glutaminyl-Histidyl-Histidine; Glutaminyl-Histidyl-Lysine; Glutaminyl-Lysyl-Lysine; Glutaminyl-Lysyl-Tryptophan; Glutaminyl-Prolyl-Glutamate; Glutaminyl-Tryptophanyl-Glutamate; Glutaminyl-Tyrosyl-Leucine; Glutaminyl-Arginyl-Leucine; Glutaminyl-Asparaginyl-Leucine; Glutamyl-Glutamate; Glutamyl-Isoleucyl-Lysine.

Boundary reactions, extracellular, enters the system: Glutamyl-Leucine; Glutamyl-Methionine; Glutamyl-Methioninyl-Histidine; Glutamyl-Threonine; Glutamyl-Threonyl-Lysine; Glutamyl-Tryptophanyl-Alanine; Glycyl-Histidyl-Asparagine; Glycyl-Histidyl-Lysine; Glycyl-Lysyl-Cysteine; Glycyl-Lysyl-Phenylalanine; Glycyl-Tyrosyl-Lysine; Glycyl-Valyl-Histidine; Histidyl-Arginyl-Cysteine; Histidyl-Arginyl-Serine; Histidyl-Aspartate; Histidyl-Cystyl-Cysteine; Histidyl-Glutaminyl-Alanine; Histidyl-Glutamate; Histidyl-Glutamyl-Glutamine; Histidyl-Lysyl-Lysine; Histidyl-Histidyl-Lysine; Histidyl-Lysyl-Alanine; Histidyl-Lysyl-Glutamate; Histidyl-Lysyl-Isoleucine; Histidyl-Lysyl-Threonine; Histidyl-Lysyl-Valine; Histidyl-Methionine; Histidyl-Methionyl-Glutamine; Histidyl-Phenylalanyl-Arginine; Histidyl-Prolyl-Lysine; Histidyl-Tryptophanyl-Histidine; Isoleucyl-Arginyl-Isoleucine; Isoleucyl-Asparaginyl-Histidine; Isolecyl-Aspartate; Isolecyl-Glutaminyl-Glutamate; Isolecyl-Glycyl-Arginine; Isolecyl-Prolyl-Lysine; Isolecyl-Seryl-Arginine; Isolecyl-Tryptophanyl-Tyrosine; Leucyl-Alanyl-Arginine; Leucyl-Asparaginyl-Aspartate; Leucyl-Aspartyl-Lysine; Leucyl-Leucyl-Tryptophan; Leucyl-Proline; Leucyl-Prolyl-Arginine; Leucyl-Seryl-Tryptophan; Leucyl-Tryptophan; Leucyl-Tryptophanyl-Arginine; Leucyl-Tyrosyl-Tyrosine; Leucyl-Valine; Lysyl-Arginyl-Leucine; Lysyl-Cysteinyl-Histidine; Lysyl-Glutaminyl-Phenylalanine; Lysyl-Glutamyl-Glutamate; Lysyl-Lysyl-Lysine; Lysyl-Phenylalanyl-Isoleucine; Lysyl-Tryptophanyl-Arginine; Lysyl-Tyrosyl-Isoleucine; Lysyl-Valyl-Phenylalanine; Lysyl-Valyl-Tryptophan; Methionyl-Arginyl-Leucine; Methionyl-Asparaginyl-Tyrosine; Methionyl-Glutaminyl-Tyrosine; Methionyl-Glycyl-Arginine; Methionyl-Histidyl-Lysine; Methionyl-Methionyl-Isoleucine; Methionyl-Phenylalanyl-Arginine; Methionyl-Tryptophanyl-Phenylalanine; Phenylalanyl-Asparaginyl-Methionine; Phenylalanyl-Aspartate; Phenylalanyl-Glutaminyl-Phenylalanine; Phenylalanyl-Leucine; Phenylalanyl-Leucyl-Aspartate; Phenylalanyl-Leucyl-Histidine; Phenylalanyl-Lysyl-Alanine; Phenylalanyl-Lysyl-Proline; Phenylalanyl-Phenylalanine; Phenylalanyl-Phenylalaninyl-Asparagine; Phenylalanyl-Phenylalaninyl-Threonine; Phenylalanyl-Prolyl-Arginine; Phenylalanyl-Seryl-Tryptophan; Phenylalanyl-Threonyl-Lysine; Phenylalanyl-Tryptophanyl-Leucine; Phenylalanyl-Tyrosine; Phenylalanyl-Tyrosinyl-Glutamine; Phenylalanyl-Tyrosinyl-Lysine; Prolyl-Arginyl-Aspartate; Prolyl-Arginyl-Cysteine; Prolyl-Asparaginyl-Cysteine; Prolyl-Cysteine; Prolyl-Glutaminyl-Proline; Prolyl-Glutamatsyl-Lysine; Prolyl-Histidine; Prolyl-Histidyl-Tyrosine; Prolyl-Leucyl-Arginine; Prolyl-Lysyl-Proline; Prolyl-Phenylalanine; Prolyl-Prolyl-Arginine; Prolyl-Prolyl-Proline; Prolyl-Tryptophanyl-Lysine; Prolyl-Tryptophanyl-Threonine; Prolyl-Valyl-Glutamine; Seryl-Arginyl-Alanine; Seryl-Arginyl-Tryptophan; Seryl-Cysteinyl-Arginine; Seryl-Glycyl-Glutamate; Seryl-Lysyl-Histidine; Seryl-Phenylalanyl-Lysine; Seryl-Tryptophanyl-Histidine; Threonyl-Arginyl-Tyrosine; Threonyl-Asparaginyl-Tyrosine; Threonyl-Glutaminyl-Glutamate; Threonyl-Glutaminyl-Tyrosine; Threonyl-Histidinyl-Histidine; Threonyl-Isoleucyl-Arginine; Threonyl-Methionyl-Arginine; Threonyl-Phenylalanyl-Arginine; Threonyl-Seryl-Arginine; Threonyl-Threonyl-Arginine; Threonyl-Tyrosyl-Methionine; Tryptophanyl-Alanyl-Proline; Tryptophanyl-Arginyl-Alanine; Tryptophanyl-Aspartyl-Aspartate; Tryptophanyl-Glutaminyl-Glutamine; Tryptophanyl-Glutamyl-Glycine; Tryptophanyl-Glutamyl-Leucine; Tryptophanyl-Glutamyl-Proline; Tryptophanyl-Glutamyl-Tyrosine; Tryptophanyl-Glycyl-Leucine; Tryptophanyl-Glycyl-Phenylalanine; Tryptophanyl-Glycyl-Valine; Tryptophanyl-Histidyl-Methionine; Tryptophanyl-Isoleucyl-Lysine; Tryptophanyl-Isoleucyl-Tryptophan; Tryptophanyl-Leucyl-Valine; Tryptophanyl-Lysine; Tryptophanyl-Methionyl-Arginine; Tryptophanyl-Methionyl-Valine; Tryptophanyl-Phenylalanine; Tryptophanyl-Prolyl-Glycine; Tryptophanyl-Prolyl-Leucine; Tryptophanyl-Prolyl-Valine; Tryptophanyl-Seryl-Tyrosine; Tryptophanyl-Threonyl-Glutamate; Tryptophanyl-Threonyl-Isoleucine; Tryptophanyl-Threonyl-Tyrosine; Tryptophanyl-Tyrosyl-Glutamine; Tryptophanyl-Tyrosyl-Tyrosine; Tryptophanyl-Valyl-Aspartate; Tyrosyl-Alanine.

Boundary reactions, extracellular, enters the system: Tyrosyl-Alaninyl-Phenylalanine; Tyrosyl-Arginyl-Glutamate; Tyrosyl-Arginyl-Serine; Tyrosyl-Aspartyl-Arginine; Tyrosyl-Cysteinyl-Glycine; Tyrosyl-Cysteinyl-Threonine; Tyrosyl-Glutamate; Tyrosyl-Leucyl-Arginine; Tyrosyl-Phenylalanyl-Tyrosine; Tyrosyl-Threonine; Tyrosyl-Tryptophanyl-Phenylalanine; Tyrosyl-Tyrosine; Tyrosyl-Valyl-Methionine; Valyl-Arginyl-Glycine; Valyl-Histidyl-Asparagine; Valyl-Leucyl-Phenylalanine; Valyl-Lysyl-Tyrosine; Valyl-Phenylalanyl-Arginine; Valyl-Prolyl-Tryptophan; Valyl-Seryl-Arginine; Valyl-Tryptophanyl-Phenylalanine; Valyl-Tryptophanyl-Valine; Valyl-Valine; Tryptophanyl-Glycyl-Aspartate; SM pool; N-acetylgalactosamine; N-acetylneuraminate; phosphatidate-LD-TAG pool; 3alpha,7alpha-dihydroxy-5beta-cholestanate; 3alpha,7alpha,12alpha-trihydroxy-5beta-cholestanate; 5beta-cholestane-3alpha,7alpha,26-triol; 7alpha-hydroxycholest-4-en-3-one; 7alpha,12alpha-dihydroxycholest-4-en-3-one; 7-Ketolithocholate; 2-oxobutyrate; Glutarate; Glycylleucine; Glycyl-Phenylalanine; Glycylproline; PPi; NH4+; D-glucarate; glucuronate; putrescine; spermidine; 3,4-dihydroxyphenylacetate; phenylpyruvate; tyramine; 2-hydroxyphenylacetate; 2-methylbutyrylglycine; 3-methylcrotonoylglycine; isovalerylglycine; 3-Hydroxy-Glutarate; 2-Hydroxy-Glutarate; 4-coumarate; succinate semialdehyde; 16alpha-hydroxydehydroepiandrosterone; 17alpha-hydroxypregnenolone; 17alpha-hydroxypregnenolone sulfate; 3,5-diiodo-L-tyrosine; 3,4-dihydroxymandelate; 4-hydroxy-2-nonenal; N8-acetylspermidine; 5-methoxytryptophol; tryptamine; N-methylsalsolinol; salsolinol; N-methylhistamine; 1,3-diaminopropane; methylamine; sphingosine; hexadecenoylcarnitine(9); 5-hydroxytryptophol; 5,10-methylene-THF; aminoacetone; quinonoid dihydrobiopterin; selenomethionine; calcitriol; fructose-1,6-bisphosphate; cocaine; apoC2; GD3; glucosylceramide pool; GM3; CMP-N-acetylneuraminate; GD2; GD1a; 12-Dehydrocholic acid; 12-Oxodeoxycholic acid; 12oxo-3alpha,7alpha-Dihydroxy-5beta-cholan-24-oic acid; 3-Dehydrochenodeoxychollyc acid; 7oxo-3alpha-hydroxy-5beta-cholan-24-oic acid; 3-Dehydrocholic acid; 3oxo-7alpha,12alpha-Dihydroxy-5beta-cholan-24-oic acid; 3-dehydro-Deoxycholate; 3-dehydro-Lithocholate; 7-Dehydrochenodeoxycholic acid; 7oxo-3alpha-hydroxy-5beta-cholan-24-oic acid; 7-Dehydrocholic acid; 7-Oxodeoxycholic acid; 7oxo-3alpha,12alpha-Dihydroxy-5beta-cholan-24-oic acid; Cholic acid 3-sulfate; Coprostanol; Deoxycholic acid 3-sulfate; Glycocholic acid 3-sulfate; Glycochenodeoxycholic acid 3-sulfate; Glycodeoxycholic acid 3-sulfate; Glycoursodeoxycholic acid 3-sulfate; Hyocholic acid; gamma-Muricholate; Isochenodeoxycholic acid; 3beta,7alpha-Dihydroxy-5beta-cholanic acid; Isochenodeoxycholic acid; 3beta,7alpha,12alpha-Trihydroxy-5beta-cholanic acid; Lithocholic acid 3-sulfate; Taurocholic acid 3-sulfate; Taurochenodeoxycholic acid 3-sulfate; Taurodeoxycholic acid 3-sulfate; Taurohyocholic acid; N-(3alpha,6alpha,7alpha-Trihydroxy-5beta-cholan-24-oyl)taurine; Tauroursodeoxycholic acid 3-sulfate; Ursocholic acid; 3alpha,7beta,12alpha-Trihydroxy-5beta-cholan-24-oic acid; 3alpha,7beta,12alpha-Trihydroxy-5beta-cholanic acid; 7beta-Hydroxyisocholic acid; 7-Epicholic acid; Ursodeoxycholic acid 3-sulfate; 2-hydroxy-atorvastatin-acid / ortho-hydroxy-atorvastatin acid; 2-hydroxy-atorvastatin-lactone / ortho-hydroxy-atorvastatin lactone; 3'-alpha,5'beta-dihydroxy-pravastatin / 3'-alpha5'beta6'beta-trihydroxy pravastatin; 3-hydroxy R-ibuprofen; 3'-S-hydroxy-pravastatin; 3-alpha-iso-pravastatin; 4-hydroxy-atorvastatin-acid / para-hydroxy-atorvastatin acid; 4-hydroxy-atorvastatin-lactone / para-hydroxy-atorvastatin lactone; 6-epipravastatin; 6'-beta-hydroxy-lovastatin lactone form; 6'-exomethylene-lovastatin lactone form; acetaminophen/paracetamol; allopurinol; atorvastatin-acid; atorvastatin-lactone; S-carboxy ibuprofen; cerivastatin; cerivastatin-M1; cerivastatin-M23; cyclosporine; fluvastatin; Gliclazide; ibuprofen-R; Losartan; lovastatin lactone form; Midazolam; Nitropyridine metabolite of nifedipine; oxypurinol; pitavastatin; pravastatin; rosuvastatin; rosuvastatin-5S-lactone; simvastatin lactone form; Tacrolimus; Torasemide; TAG-chylomicron pool; 1,2-diacylglycerol-chylomicron pool; fatty acid-chylomicron pool.

Boundary reactions, extracellular, enters the system: 1-acylglycerol-chylomicron pool; 1,2-diacylglycerol-VLDL pool; fatty acid-VLDL pool; 1-acylglycerol-VLDL pool; (10Z)-heptadecenoic acid; (11Z,14Z)-eicosadienoic acid; (11Z,14Z,17Z)-eicosatrienoic acid; (13Z)-eicosenoic acid; (13Z)-octadecenoic acid; (13Z,16Z)-docosadienoic acid; (7Z)-octadecenoic acid; (7Z)-tetradecenoic acid; 10,13,16,19-docosatetraenoic acid; 10,13,16-docosatriynoic acid; 12,15,18,21-tetracosatetraenoic acid; 13,16,19-docosatrienoic acid; 7-palmitoleic acid; 8,11-eicosadienoic acid; 9-eicosenoic acid; 9-heptadecylenic acid; cis-cetoleic acid; henicosanoic acid; mead acid; nonadecylic acid; physeteric acid; tricosanoic acid; tridecylic acid; ximenic acid; bile-PC pool; carbonate; maltoheptaose; maltohexaose; maltopentaose; maltotetraose; retinyl palmitate; guanidine; metformin; fatty acid-LD-PE pool.

Boundary reactions, lysosome, enters the system: cholesterol-ester pool.